Citric Acid Cycle in Komagataella pastoris
Subsystem of Pichia pastoris genome-scale metabolic model (pkocabas80/iPichia2), a genome-scale metabolic model of Komagataella pastoris. It holds 24 reactions and 19 genes.

1. Itaconate--CoA ligase (ADP-forming), mitochondrial, EC 6.2.1.5
   atp + coa + itaconate <-> phosphate + adp + itaconyl-coa  (mitochondria)
   Genes: COBRAProtein558 and COBRAProtein752

2. succinate dehydrogenase (ubiquinone-6), mitochondrial, EC 1.3.5.1
   ubiquinone-6 + succinate <-> ubiquinol-6 + fumarate  (mitochondria)
   Genes: COBRAProtein527 and COBRAProtein814 and COBRAProtein255 and COBRAProtein977

3. fumarase, mitochondrial, EC 4.2.1.2
   h2o + fumarate <-> l-malate  (mitochondria)
   Genes: COBRAProtein714

4. malate dehydrogenase, mitochondrial, EC 1.1.1.37
   nad+ + l-malate <-> h+ + nadh + oxaloacetate  (mitochondria)
   Genes: COBRAProtein340

5. citrate synthase, EC 2.3.3.1
   h2o + acetyl-coa + oxaloacetate -> h+ + coa + citrate  (mitochondria)
   Genes: COBRAProtein112

6. Aconitate hydratase, EC 4.2.1.3
   citrate <-> isocitrate  (mitochondria)
   Genes: COBRAProtein131 or COBRAProtein718

7. Isocitrate dehydrogenase (NAD+), EC 1.1.1.41
   nad+ + isocitrate -> co2 + nadh + 2-oxoglutarate  (mitochondria)
   Genes: COBRAProtein313 and COBRAProtein947

8. oxoglutarate dehydrogenase (lipoamide), EC 1.2.4.2
   h+ + 2-oxoglutarate + lipoamide <-> co2 + s-succinyldihydrolipoamide  (mitochondria)
   Genes: COBRAProtein303 or COBRAProtein473 or COBRAProtein129

9. oxoglutarate dehydrogenase (dihydrolipoamide S-succinyltransferase), EC 2.3.1.61
   coa + s-succinyldihydrolipoamide -> succinyl-coa + dihydrolipoamide  (mitochondria)
   Genes: COBRAProtein303 or COBRAProtein473 or COBRAProtein129

10. Succinate--CoA ligase (ADP-forming), EC 6.2.1.4
   atp + coa + succinate <-> phosphate + adp + succinyl-coa  (mitochondria)
   Genes: COBRAProtein558 and COBRAProtein752

11. 2-Oxogluterate dehydrogenase, EC 1.2.4.2
   5 h+ + thiamine diphosphate + 2-oxoglutarate -> co2 + 3-carboxy-1-hydroxypropyl-thpp  (mitochondria)
   Genes: COBRAProtein303

12. 2-Oxogluterate dehydrogenase, EC 1.2.4.2
   3-carboxy-1-hydroxypropyl-thpp + lipoamide -> 4 h+ + thiamine diphosphate + s-succinyldihydrolipoamide  (mitochondria)
   Genes: COBRAProtein303

13. Isocitrate dehydrogenase (NADP+), EC 1.1.1.42
   nadp + isocitrate -> co2 + nadph + 2-oxoglutarate  (mitochondria)
   Genes: COBRAProtein63

14. Isocitrate:NADP+ oxidoreductase, EC 1.1.1.42
   nad+ + isocitrate -> h+ + nadh + oxalosuccinate  (mitochondria)
   Genes: COBRAProtein313 and COBRAProtein947

15. oxalosuccinate carboxy-lyase (2-oxoglutarate-forming), EC 1.1.1.42
   h+ + oxalosuccinate -> co2 + 2-oxoglutarate  (mitochondria)
   Genes: COBRAProtein313 and COBRAProtein947

16. aconitase, EC 4.2.1.3
   citrate <-> isocitrate  (cytosol)
   Genes: COBRAProtein131

17. Isocitrate:NADP+ oxidoreductase, EC 1.1.1.42
   nadp + isocitrate -> h+ + nadph + oxalosuccinate  (cytosol)
   Genes: COBRAProtein402 and COBRAProtein63

18. oxalosuccinate carboxy-lyase (2-oxoglutarate-forming), EC 1.1.1.42
   h+ + oxalosuccinate -> co2 + 2-oxoglutarate  (cytosol)
   Genes: COBRAProtein402 and COBRAProtein63

19. isocitrate dehydrogenase (NADP), EC 1.1.1.42
   nadp + isocitrate -> co2 + 2-oxoglutarate + nadph  (cytosol)
   Genes: COBRAProtein402

20. citrate synthase, EC 2.3.3.1
   h2o + acetyl-coa + oxaloacetate -> coa + h+ + citrate  (peroxisome)
   Genes: COBRAProtein112

21. aconitase, EC 4.2.1.3
   citrate <-> isocitrate  (peroxisome)

22. Isocitrate dehydrogenase (NADP+), EC 1.1.1.42
   isocitrate + nadp -> 2-oxoglutarate + nadph + co2  (peroxisome)
   Genes: COBRAProtein402

23. fumarase, EC 4.2.1.2
   h2o + fumarate <-> l-malate  (cytosol)
   Genes: COBRAProtein714

24. malate dehydrogenase, EC 1.1.1.37
   nad+ + l-malate <-> h+ + nadh + oxaloacetate  (cytosol)
   Genes: COBRAProtein993

Genes: COBRAProtein303, COBRAProtein473, COBRAProtein129, COBRAProtein313, COBRAProtein947, COBRAProtein63, COBRAProtein402, COBRAProtein558, COBRAProtein752, COBRAProtein527, COBRAProtein814, COBRAProtein255, COBRAProtein977, COBRAProtein131, COBRAProtein718, COBRAProtein112, COBRAProtein714, COBRAProtein993, COBRAProtein340